Phosphatidylcholine Biosynthesis PC(16:1(9Z)/18:2(9Z,12Z)) (SMP0086845, PW087864)

Organism: Rattus norvegicus
Category: Metabolite Pathway / Metabolic
Propagated by homology from PW015211

Description
Phosphatidylcholines (PC) are a class of phospholipids that incorporate a phosphocholine headgroup into a diacylglycerol backbone. They are the most abundant phospholipid in eukaryotic cell membranes and has both structural and signalling roles. In eukaryotes, there exist two phosphatidylcholine biosynthesis pathways: the Kennedy pathway and the methylation pathway. The Kennedy pathway begins with the direct phosphorylation of free choline into phosphocholine followed by conversion into CDP-choline and subsequently phosphatidylcholine. It is the major synthesis route in animals. The methylation pathway involves the 3 successive methylations of phosphatidylethanolamine to form phosphatidylcholine. The first reaction of the Kennedy pathway involves the cytosol-localized enzyme choline/ethanolamine kinase catalyzing the conversion of choline into phosphocholine. Second, choline-phosphate cytidylyltransferase, localized to the endoplasmic reticulum membrane, catalyzes the conversion of phosphocholine to CDP-choline. Last, choline/ethanolaminephosphotransferase catalyzes phosphatidylcholine biosynthesis from CDP-choline. It requires either magnesium or manganese ions as cofactors. A parallel Kennedy pathway forms phosphatidylethanolamine from ethanolamine - the only difference being a different enzyme, ethanolamine-phosphate cytidylyltransferase, catalyzing the second step. Phosphatidylethanolamine is also synthesized from phosphatidylserine in the mitochondrial membrane by phosphatidylserine decarboxylase. Phosphatidylethanolamine funnels into the methylation pathway in which phosphatidylethanolamine N-methyltransferase (PEMT) then catalyzes three sequential N-methylation steps to convert phosphatidylethanolamine to phosphatidylcholine. PEMT uses S-adenosyl-L-methionine as a methyl donor.

Proteins
Phosphatidylethanolamine N-methyltransferase (Pemt, Q08388); Phosphatidylserine decarboxylase proenzyme, mitochondrial (Pisd, D3ZAW2); Choline-phosphate cytidylyltransferase A (Pcyt1a, P19836); Ethanolamine-phosphate cytidylyltransferase (Pcyt2, O88637); Choline kinase alpha (Chka, Q01134); Cholinephosphotransferase 1 (Chpt1, Q66H21)

Metabolites
Adenosine diphosphate; Adenosine triphosphate; CDP-Choline; CDP-Ethanolamine; Carbon dioxide; Choline; Cytidine monophosphate; Cytidine triphosphate; DG(16:1(9Z)/18:2(9Z,12Z)/0:0); Ethanolamine; Hydrogen Ion; O-Phosphoethanolamine; PC(16:1(9Z)/18:2(9Z,12Z)); PE(16:1(9Z)/18:2(9Z,12Z)); PE-NMe(16:1(9Z)/18:2(9Z,12Z)); PE-NMe2(16:1(9Z)/18:2(9Z,12Z)); PS(16:1(9Z)/18:2(9Z,12Z)); Phosphorylcholine; Pyrophosphate; S-Adenosylhomocysteine; S-Adenosylmethionine

Reactions and transport
1. PS(16:1(9Z)/18:2(9Z,12Z)) => Carbon dioxide + PE(16:1(9Z)/18:2(9Z,12Z)); catalyst: Phosphatidylserine decarboxylase proenzyme, mitochondrial (Pisd)
2. Transport: PE(16:1(9Z)/18:2(9Z,12Z)) [Endoplasmic Reticulum Membrane] => PE(16:1(9Z)/18:2(9Z,12Z)) [Mitochondrial membrane]
3. Transport: PE(16:1(9Z)/18:2(9Z,12Z)) [Mitochondrial Inner Membrane] => PE(16:1(9Z)/18:2(9Z,12Z)) [Mitochondrial membrane]
4. PE(16:1(9Z)/18:2(9Z,12Z)) + S-Adenosylmethionine => S-Adenosylhomocysteine + PE-NMe(16:1(9Z)/18:2(9Z,12Z)); catalyst: Phosphatidylethanolamine N-methyltransferase (Pemt)
5. PE-NMe(16:1(9Z)/18:2(9Z,12Z)) + S-Adenosylmethionine => S-Adenosylhomocysteine + PE-NMe2(16:1(9Z)/18:2(9Z,12Z)); catalyst: Phosphatidylethanolamine N-methyltransferase (Pemt); EC 2.1.1.71
6. PE-NMe2(16:1(9Z)/18:2(9Z,12Z)) + S-Adenosylmethionine => S-Adenosylhomocysteine + PC(16:1(9Z)/18:2(9Z,12Z)); catalyst: Phosphatidylethanolamine N-methyltransferase (Pemt); EC 2.1.1.71
7. Transport: PC(16:1(9Z)/18:2(9Z,12Z)) [Endoplasmic Reticulum Membrane] => PC(16:1(9Z)/18:2(9Z,12Z)) [Mitochondrial membrane]
8. Ethanolamine + Adenosine triphosphate => Adenosine diphosphate + Hydrogen Ion + O-Phosphoethanolamine; catalyst: Choline/ethanolamine kinase (Chka); EC 2.7.1.82
9. Cytidine triphosphate + O-Phosphoethanolamine => CDP-Ethanolamine + Pyrophosphate; catalyst: Ethanolamine-phosphate cytidylyltransferase (Pcyt2); EC 2.7.7.14
10. CDP-Ethanolamine + DG(16:1(9Z)/18:2(9Z,12Z)/0:0) => Cytidine monophosphate + PE(16:1(9Z)/18:2(9Z,12Z)); catalyst: Cholinephosphotransferase 1 (Chpt1)
11. Choline + Adenosine triphosphate => Adenosine diphosphate + Phosphorylcholine; catalyst: Choline/ethanolamine kinase (Chka)
12. Cytidine triphosphate + Phosphorylcholine => CDP-Choline + Pyrophosphate; catalyst: Choline-phosphate cytidylyltransferase (Pcyt1a); EC 2.7.7.15
13. CDP-Choline + DG(16:1(9Z)/18:2(9Z,12Z)/0:0) => Cytidine monophosphate + PC(16:1(9Z)/18:2(9Z,12Z)) + Hydrogen Ion; catalyst: Cholinephosphotransferase 1 (Chpt1)

References
PMID 10493918, PMID 15489334, PMID 22673903, PMID 2166941, PMID 8381041